One subsystem of Klebsiella pneumoniae subsp. pneumoniae MGH 78578 (cnapy-org/metabolic-pathway-maps), a genome-scale metabolic model of Klebsiella pneumoniae subsp. pneumoniae MGH 78578: 20 reactions and 7 genes.

- L-alanine-D-glutamate-meso-2,6-diaminoheptanedioate-D-alanine + H2O -> L-alanine-D-glutamate-meso-2,6-diaminoheptanedioate + D-Alanine in the periplasm. Tetrapeptide L,D-carboxypeptidase (periplasm), no gene assigned.
- Trans-Aconitate <-> Cis-Aconitate in the cytosol. Aconitate isomerase (spontaneous) (EC 5.3.3.7), encoded by KPN_SPONT.
- N-Acetyl-D-glucosamine(anhydrous)N-Acetylmuramyl-tetrapeptide + H2O -> D-Alanine + N-Acetyl-D-glucosamine(anhydrous)N-Acetylmuramyl-tripeptide in the periplasm. N-Acetyl-D-glucosamine(anhydrous)N-Acetylmuramyl-tetrapeptide L,D-carboxypeptidase (periplasmic), no gene assigned.
- Agmatine [periplasm] + Putrescine [cytosol] <-> Agmatine [cytosol] + Putrescine [periplasm]. Agmatine/putrescine antiporter (periplasm), encoded by KPN_00537.
- L-2-Amino-3-oxobutanoate + H+ -> Aminoacetone + CO2 in the cytosol. L-2-amino-3-oxobutanoate decarboxylation (spontaneous) (EC 1.1.1.381), encoded by KPN_SPONT.
- H2O + Adenosine 3',5'-bisphosphate -> AMP + Phosphate in the cytosol. 3',5'-bisphosphate nucleotidase (EC 3.1.3.7, 3.1.3.97), no gene assigned.
- 2,3-diketo-5-methylthio-1-phosphopentane + H2O + O2 -> 2-keto-4-methylthiobutyrate + Formate + 2 H+ + Phosphate in the cytosol. 2,3-diketo-5-methylthio-1-phosphopentane degradation reaction, no gene assigned.
- 2-keto-4-methylthiobutyrate + L-Glutamate -> 2-Oxoglutarate + L-Methionine in the cytosol. 2-keto-4-methylthiobutyrate transamination (EC 2.6.1.5, 2.6.1.57), no gene assigned.
- 2,3-diketo-5-methylthio-1-phosphopentane + 3 H2O + 2 Nicotinamide adenine dinucleotide -> 2-keto-4-methylthiobutyrate + Formate + 4 H+ + 2 Nicotinamide adenine dinucleotide - reduced + Phosphate in the cytosol. 2,3-diketo-5-methylthio-1-phosphopentane degradation reaction, no gene assigned.
- S-Adenosyl-L-methionine + DNA <-> S-Adenosyl-L-homocysteine + DNA 5-methylcytosine + H+ in the cytosol. DNA (cytosine-5-)-methyltransferase (EC 2.1.1.37), encoded by KPN_04707 or dcm [KPN_02428].
- Dihydroneopterin monophosphate + H2O -> Dihydroneopterin + Phosphate in the cytosol. Dihydroneopterin monophosphate dephosphorylase (EC 3.6.1, 3.6.1.-), no gene assigned.
- Fe2+ + Protoporphyrin -> 2 H+ + Protoheme in the cytosol. Ferrochelatase (EC 4.99.1.1), no gene assigned.
- H2O + Sucrose 6-phosphate -> D-Fructose + D-Glucose 6-phosphate in the cytosol. Beta-fructofuranosidase (EC 3.2.1.26), encoded by KPN_00513.
- Acetyl-ACP + Malonate -> Acetate + Malonyl-[acyl-carrier protein] in the cytosol. Malonyl-ACP transferase (EC 2.3.1.187), encoded by KPN_01563.
- H2O + Nicotinamide adenine dinucleotide -> ADPribose + H+ + Nicotinamide in the cytosol. NAD nucleosidase (EC 3.2.2.5, 3.2.2.6, 3.5.1.-), no gene assigned.
- 2-Octaprenylphenol + 2 ATP + 3 H2O + Nicotinamide adenine dinucleotide -> 2-Octaprenyl-6-hydroxyphenol + 2 ADP + 3 H+ + Nicotinamide adenine dinucleotide - reduced + 2 Phosphate in the cytosol. 2-Octaprenylphenol hydroxylase (anaerobic), no gene assigned.
- Nicotinamide adenine dinucleotide + Pyridoxine 5'-phosphate -> H+ + Nicotinamide adenine dinucleotide - reduced + Pyridoxal 5'-phosphate in the cytosol. Pyridoxine 5'-phosphate oxidase (anaerboic, no gene assigned.
- H2O + 1,2-dihexadec-9-enoyl-sn-glycerol 3-phosphate -> 1-hexadec-9-enoyl-sn-glycerol 3-phosphate + H+ + Hexadecenoate (n-C16:1) in the periplasm. Phospholipase A2 (phosphatidate, n-C16:1) (periplasm), encoded by pldA [KPN_04316].
- ATP + Alpha-D-Ribose 1-phosphate -> ADP + H+ + D-Ribose 1,5-bisphosphate in the cytosol. Ribose 1-phosphokinase, no gene assigned.
- Undecaprenyl phosphate-4-amino-4-deoxy-L-arabinose [cytosol] -> Undecaprenyl phosphate-4-amino-4-deoxy-L-arabinose [periplasm]. Transport (cytoplasm to periplasm), no gene assigned.

Genes: KPN_SPONT, KPN_00537, KPN_04707, dcm, KPN_00513, KPN_01563, pldA

Subsystem: Exchange